Cardiolipin Biosynthesis CL(i-13:0/i-16:0/i-16:0/i-16:0) (SMP0058375, PW059300)

Organism: Homo sapiens
Category: Disease

Description:
Cardiolipin (CL) is an important component of the inner mitochondrial membrane where it constitutes about 20% of the total lipid composition. It is essential for the optimal function of numerous enzymes that are involved in mitochondrial energy metabolism. (Wikipedia) Cardiolipin biosynthesis occurs mainly in the mitochondria, but there also exists an alternative synthesis route for CDP-diacylglycerol that takes place in the endoplasmic reticulum. This second route may supplement this pathway. All membrane-localized enzymes are coloured dark green in the image. First, dihydroxyacetone phosphate (or glycerone phosphate) from glycolysis is used by the cytosolic enzyme glycerol-3-phosphate dehydrogenase [NAD(+)] to synthesize sn-glycerol 3-phosphate. Second, the mitochondrial outer membrane enzyme glycerol-3-phosphate acyltransferase esterifies an acyl-group to the sn-1 position of sn-glycerol 3-phosphate to form 1-acyl-sn-glycerol 3-phosphate (lysophosphatidic acid or LPA). Third, the enzyme 1-acyl-sn-glycerol-3-phosphate acyltransferase converts LPA into phosphatidic acid (PA or 1,2-diacyl-sn-glycerol 3-phosphate) by esterifying an acyl-group to the sn-2 position of the glycerol backbone. PA is then transferred to the inner mitochondrial membrane to continue cardiolipin synthesis. Fourth, magnesium-dependent phosphatidate cytidylyltransferase catalyzes the conversion of PA into CDP-diacylglycerol. Fifth, CDP-diacylglycerol--glycerol-3-phosphate 3-phosphatidyltransferase synthesizes phosphatidylglycerophosphate (PGP). Sixth, phosphatidylglycerophosphatase and protein-tyrosine phosphatase dephosphorylates PGP to form phosphatidylglycerol (PG). Last, cardiolipin synthase catalyzes the synthesis of cardiolipin by transferring a phosphatidyl group from a second CDP-diacylglycerol to PG. It requires a divalent metal cation cofactor. Newly synthesized cardiolipins undergo remodeling, a process carried out by the enzyme tafazzin. A mutated tafazzin gene disrupts this post-synthetic remodeling and causes Barth syndrome (BTHS), an X-linked human disease (PMID: 16973164). BTHS patients seem to lack acyl specificity and consequently, many potential cardiolipin species can exist (PMID: 16226238).

Steps:
1. NADH + Dihydroxyacetone phosphate + Hydrogen Ion => NAD + Glycerol 3-phosphate; catalysed by Glycerol-3-phosphate dehydrogenase [NAD(+)], cytoplasmic (GPD1)
2. Isotridecanoyl-CoA + Glycerol 3-phosphate => Coenzyme A + LPA(i-13:0/0:0); catalysed by Glycerol-3-phosphate acyltransferase 1, mitochondrial (GPAM)
3. LPA(i-13:0/0:0) + Isohexadecanoyl-CoA => Coenzyme A + PA(i-13:0/i-16:0); catalysed by 1-acyl-sn-glycerol-3-phosphate acyltransferase epsilon (AGPAT5)
4. PA(i-13:0/i-16:0) + Cytidine triphosphate => CDP-DG(i-13:0/i-16:0) + Pyrophosphate; catalysed by Phosphatidate cytidylyltransferase 2 (CDS2); EC 2.7.7.41
5. CDP-DG(i-13:0/i-16:0) + Glycerol 3-phosphate => Cytidine monophosphate + PGP(i-13:0/i-16:0); catalysed by CDP-diacylglycerol--glycerol-3-phosphate 3-phosphatidyltransferase, mitochondrial (PGS1); EC 2.7.8.5
6. Water + PGP(i-13:0/i-16:0) => PG(i-13:0/i-16:0) + Phosphate; catalysed by Phosphatidylglycerophosphatase and protein-tyrosine phosphatase 1 (PTPMT1)
7. PG(i-13:0/i-16:0) + CDP-DG(i-16:0/i-16:0) => Cytidine monophosphate + CL(i-13:0/i-16:0/i-16:0/i-16:0); catalysed by Cardiolipin synthase (CRLS1)

Linked pathways:
Glycolysis via Dihydroxyacetone phosphate

Proteins:
Phosphatidate cytidylyltransferase 2 (CDS2, O95674); Cardiolipin synthase (CRLS1, Q9UJA2); CDP-diacylglycerol--glycerol-3-phosphate 3-phosphatidyltransferase, mitochondrial (PGS1, Q32NB8); Glycerol-3-phosphate acyltransferase 1, mitochondrial (GPAM, Q9HCL2); Glycerol-3-phosphate dehydrogenase [NAD(+)], cytoplasmic (GPD1, P21695); Phosphatidylglycerophosphatase and protein-tyrosine phosphatase 1 (PTPMT1, Q8WUK0); 1-acyl-sn-glycerol-3-phosphate acyltransferase epsilon (AGPAT5, Q9NUQ2)

Metabolites:
CDP-DG(i-13:0/i-16:0); CDP-DG(i-16:0/i-16:0); CL(i-13:0/i-16:0/i-16:0/i-16:0); Coenzyme A; Cytidine monophosphate; Cytidine triphosphate; Dihydroxyacetone phosphate; Glycerol 3-phosphate; Hydrogen Ion; Isohexadecanoyl-CoA; Isotridecanoyl-CoA; LPA(i-13:0/0:0); NAD; NADH; PA(i-13:0/i-16:0); PG(i-13:0/i-16:0); PGP(i-13:0/i-16:0); Phosphate; Pyrophosphate; Water

References:
PMID 16678169, PMID 21173190, PMID 22409430, PMID 18238778, PMID 16460752, PMID 24549054, PMID 7772607, PMID 14702039, PMID 17974005